# Cardiolipin Biosynthesis CL(8:0/14:0/17:0/24:0) (SMP0230215)

Organism: Homo sapiens
Category: Metabolite Pathway / Metabolic

## Description
Cardiolipin (CL) is an important component of the inner mitochondrial membrane where it constitutes about 20% of the total lipid composition. It is essential for the optimal function of numerous enzymes that are involved in mitochondrial energy metabolism (Wikipedia). Cardiolipin biosynthesis occurs mainly in the mitochondria, but there also exists an alternative synthesis route for CDP-diacylglycerol that takes place in the endoplasmic reticulum. This second route may supplement this pathway. All membrane-localized enzymes are coloured dark green in the image. First, dihydroxyacetone phosphate (or glycerone phosphate) from glycolysis is used by the cytosolic enzyme glycerol-3-phosphate dehydrogenase [NAD(+)] to synthesize sn-glycerol 3-phosphate. Second, the mitochondrial outer membrane enzyme glycerol-3-phosphate acyltransferase esterifies an acyl-group to the sn-1 position of sn-glycerol 3-phosphate to form 1-acyl-sn-glycerol 3-phosphate (lysophosphatidic acid or LPA). Third, the enzyme 1-acyl-sn-glycerol-3-phosphate acyltransferase converts LPA into phosphatidic acid (PA or 1,2-diacyl-sn-glycerol 3-phosphate) by esterifying an acyl-group to the sn-2 position of the glycerol backbone. PA is then transferred to the inner mitochondrial membrane to continue cardiolipin synthesis. Fourth, magnesium-dependent phosphatidate cytidylyltransferase catalyzes the conversion of PA into CDP-diacylglycerol. Fifth, CDP-diacylglycerol--glycerol-3-phosphate 3-phosphatidyltransferase synthesizes phosphatidylglycerophosphate (PGP). Sixth, phosphatidylglycerophosphatase and protein-tyrosine phosphatase dephosphorylates PGP to form phosphatidylglycerol (PG). Last, cardiolipin synthase catalyzes the synthesis of cardiolipin by transferring a phosphatidyl group from a second CDP-diacylglycerol to PG. It requires a divalent metal cation cofactor.

## Reactions among these elements
1. Dihydroxyacetone phosphate + NADH => Glycerol 3-phosphate + NAD; catalysed by Glycerol-3-phosphate dehydrogenase [NAD(+)], cytoplasmic (GPD1)
2. Octanoyl-CoA + Glycerol 3-phosphate => Coenzyme A + LysoPA(8:0/0:0); catalysed by Glycerol-3-phosphate acyltransferase (GPAM)
3. LysoPA(8:0/0:0) + Tetradecanoyl-CoA  => Coenzyme A + PA(8:0/14:0); catalysed by 1-Acyl-sn-glycerol-3-phosphate acyltransferase epsilon

## Proteins
Glycerol-3-phosphate dehydrogenase [NAD(+)], cytoplasmic (GPD1, P21695); 1-Acyl-sn-glycerol-3-phosphate acyltransferase epsilon (AGPAT5, Q9NUQ2); Phosphatidate cytidylyltransferase 2 (CDS2, O95674); CDP-diacylglycerol--glycerol-3-phosphate 3-phosphatidyltransferase, mitochondrial (PGS1, Q32NB8); Phosphatidylglycerophosphatase and protein-tyrosine phosphatase 1 (PTPMT1, Q8WUK0); Cardiolipin synthase (CRLS1, Q9UJA2); Glycerol-3-phosphate acyltransferase

## Genes in the diagram
GPAM

## Metabolites
Coenzyme A; Cytidine monophosphate; Cytidine triphosphate; Dihydroxyacetone phosphate; Glycerol 3-phosphate; Hydrogen Ion; LysoPA(8:0/0:0); NAD; NADH; Octanoyl-CoA; PA(8:0/14:0); PG(16:0/16:0); Phosphate; Pyrophosphate; Tetradecanoyl-CoA ; Water

## References
PMID 16678169, PMID 21173190, PMID 22409430, PMID 18238778, PMID 24549054, PMID 7772607, PMID 14702039, PMID 17974005